One subsystem of cottewii_gcf (tomstoten/bionetwork_project), a genome-scale metabolic model of an organism or community that the file does not name: 48 reactions.
The model file names no subsystems; reactions are grouped by the subsystem or pathway that their identifiers have in BiGG, VMH, KEGG or MetaCyc, so a group may be only a fragment of its pathway.

reaction | equation | compartment | EC | gene rule | PMID
Intracellular_FADH2_transport | FADH2 [extracellular] <=> FADH2 [cytosol] | several | - | - | -
Fe (III) Reductase (methylmenaquinone 7: 2H per 2 e-) | 2 fe3 [extracellular] + methymenaquinol 7 [extracellular] <=> 2 Fe2+ [cytosol] + methylmenaquinone 7 [cytosol] + 2 H+ [cytosol] | several | - | - | -
Tetrathionate Reductase | Tetrathionate [extracellular] + methymenaquinol 7 [extracellular] <=> 2 H2S2O3 [cytosol] + methylmenaquinone 7 [cytosol] | several | - | - | -
Tetrathionate Reductase | 2 H+ [extracellular] + Tetrathionate [extracellular] + mql7 [extracellular] <=> 2 H+ [cytosol] + 2 H2S2O3 [cytosol] + Menaquinone 7 [cytosol] | several | - | - | -
Co(III) Reductase: S. oneidensis | mql7 [extracellular] + 2 Co3+ [extracellular] <=> 2 Co2+ [cytosol] + Menaquinone 7 [cytosol] + 2 H+ [cytosol] | several | - | - | -
Rxnbwi-115367.Ce | Co2+ [extracellular] + H2O [extracellular] + ATP [cytosol] <=> ADP [cytosol] + Phosphate [cytosol] + H+ [cytosol] + Co2+ [cytosol] | several | - | - | -
Manganese oxide reductase | Manganese(IV) oxide [extracellular] + 2 H+ [extracellular] + methymenaquinol 7 [extracellular] <=> Mn2+ [cytosol] + 2 H2O [cytosol] + methylmenaquinone 7 [cytosol] | several | - | - | -
manganese transport in via permease (no H+) | Mn2+ [extracellular] <=> Mn2+ [cytosol] | several | - | - | -
glycerophoglycerol transport via diffusion (extracellular to periplasm) | Glycerophosphoglycerol [extracellular] <=> Glycerophosphoglycerol [cytosol] | several | - | - | -
phosphatidyl-1D-myo-insoitol nuclear transport, yeast-specific | 1-Phosphatidyl-myo-inositol [extracellular] <=> 1-Phosphatidyl-myo-inositol [cytosol] | several | - | - | -
Transport of dethiobiotin, mitochondrial | Dethiobiotin [extracellular] <=> Dethiobiotin [cytosol] | several | - | - | -
Light_rxn_1 | 2 NADPH [cytosol] + O2 [cytosol] + 14 H+ [cytosol] => 2 H2O [extracellular] + 12 H+ [extracellular] + 2 NADP [cytosol] | several | - | - | -
GTP/GDP translocase, mitochondrial (electroneutral) | H+ [extracellular] <=> GDP [cytosol] + GTP [cytosol] + H+ [cytosol] | several | - | - | -
rxn11316 | 3-Methyl-2-oxobutanoate [extracellular] <=> 3-Methyl-2-oxobutanoate [cytosol] | several | - | - | -
Cotransport of L-histidine and H+ | 2 L-Histidine [extracellular] + 2 H+ [extracellular] <=> 2 H+ [cytosol] + 2 L-Histidine [cytosol] | several | - | - | -
rxn11327 | Histidine [extracellular] + H+ [extracellular] <=> H+ [cytosol] + L-Histidine [cytosol] | several | - | - | -
Hypoxanthine transport via diffusion (extracellular to periplasm) | HYXN [extracellular] <=> HYXN [cytosol] | several | - | - | -
3Mop Reversible Trasport | 3MOP [extracellular] <=> 3MOP [cytosol] | several | - | - | -
magnesium (Mg+2) transport via diffusion (extracellular to periplasm) | Mg [extracellular] <=> Mg [cytosol] | several | 1.A.35.-.- | - | -
Nitrogen exchange, diffusion | N2 [extracellular] <=> N2 [cytosol] | several | - | - | -
phosphatidylserine mitochondrial  transport, yeast-specific | ps_BS [extracellular] <=> ps_BS [cytosol] | several | - | - | -
electrogenic potassium:proton antiport | K+ [extracellular] + 2 H+ [extracellular] <=> K+ [cytosol] + 2 H+ [cytosol] | several | - | - | -
fatty acid peroxisomal transport | hexacosanoate [extracellular] <=> hexacosanoate [cytosol] | several | - | - | -
Cotransport of L-leucine and H+ | 2 H+ [extracellular] + 2 L-Leucine [extracellular] <=> 2 H+ [cytosol] + 2 L-Leucine [cytosol] | several | - | - | -
rxn11093 | 2 H+ [extracellular] + FADH2 [extracellular] + mql7 [extracellular] <=> Menaquinol [cytosol] + FAD [cytosol] + 2 H+ [cytosol] | several | - | - | -
ATP-dependent permease AUS1 | Episterol [extracellular] <=> Episterol [cytosol] | several | - | - | -
Dipeptide transport (gly-asn) | gly-L-asn [extracellular] <=> gly-L-asn [cytosol] | several | - | - | -
Dipeptide transport (met-ala) | L-met-L-ala [extracellular] <=> L-met-L-ala [cytosol] | several | - | - | -
JM_Cre_627 | ADP [cytosol] + Glycine [cytosol] => ATP [cytosol] + Glycine [extracellular] | several | - | - | -
Aminomethyltransferase, mitochondrial | Glycine [extracellular] + NAD [cytosol] + Tetrahydrofolate [extracellular] <=> NADH [cytosol] + CO2 [cytosol] + NH3 [cytosol] + 5-10-Methylenetetrahydrofolate [cytosol] | several | - | - | -
calcium (Ca+2) transport via diffusion (extracellular to periplasm) | Ca2+ [extracellular] <=> Ca2+ [cytosol] | several | - | - | -
Mitochondrial thiamine pyrophosphate carrier 1 | TPP [extracellular] <=> TPP [cytosol] | several | - | - | -
sodium independent glutamine/arginine exchange | L-Arginine [extracellular] + L-Glutamine [extracellular] <=> L-Arginine [cytosol] + L-Glutamine [cytosol] | several | - | - | -
Chloride/Proton Antiport | 2 Cl- [extracellular] + H+ [extracellular] <=> H+ [cytosol] + 2 Cl- [cytosol] | several | - | - | -
Cotransport of L-serine and H+ | 2 L-Serine [extracellular] + 2 H+ [extracellular] <=> 2 L-Serine [cytosol] + 2 H+ [cytosol] | several | - | - | -
L-threonine transport via diffusion (extracellular to periplasm) | L-Threonine [extracellular] <=> L-Threonine [cytosol] | several | - | - | -
Trans-Rxnbwi-115637.Ce.Maizeexp.Trp_Trp | L-Tryptophan [extracellular] + H+ [extracellular] <=> L-Tryptophan [cytosol] + H+ [cytosol] | several | 2.A.3.1.- | - | -
Cotransport of L-cysteine and H+ | 2 H+ [extracellular] + 2 L-Cysteine [extracellular] <=> 2 H+ [cytosol] + 2 L-Cysteine [cytosol] | several | - | - | -
Cotransport of L-methionine and H+ | 2 L-Methionine [extracellular] + 2 H+ [extracellular] <=> 2 L-Methionine [cytosol] + 2 H+ [cytosol] | several | - | - | -
Cotransport of L-alanine and H+ | 2 L-Alanine [extracellular] + 2 H+ [extracellular] <=> 2 L-Alanine [cytosol] + 2 H+ [cytosol] | several | - | - | -
Aspartate:Na+ symporter | L-Aspartate [extracellular] + Na+ [extracellular] <=> L-Aspartate [cytosol] + Na+ [cytosol] | several | - | - | -
Trans-Rxnbwi-115637.Ce.Maizeexp.Asn_Asn | H+ [extracellular] + L-Asparagine [extracellular] <=> H+ [cytosol] + L-Asparagine [cytosol] | several | - | - | -
Cotransport of L-phenylalanine and H+ | 2 L-Phenylalanine [extracellular] + 2 H+ [extracellular] <=> 2 L-Phenylalanine [cytosol] + 2 H+ [cytosol] | several | - | - | -
L-tyrosine transport via diffusion (extracellular to periplasm) | L-Tyrosine [extracellular] <=> L-Tyrosine [cytosol] | several | - | - | -
L-Lysine Transport Out Via Proton Antiport Reversible | L-Lysine [extracellular] + H+ [extracellular] <=> L-Lysine [cytosol] + H+ [cytosol] | several | - | - | -
Trans-Rxnbwi-115637.Ce.Maizeexp.Ile_Ile | H+ [extracellular] + L-Isoleucine [extracellular] <=> H+ [cytosol] + L-Isoleucine [cytosol] | several | - | - | -
Trans-Rxnbwi-115637.Ce.Maizeexp.Val_Val | H+ [extracellular] + L-Valine [extracellular] <=> H+ [cytosol] + L-Valine [cytosol] | several | - | - | -
- | L-Glutamate [extracellular] + L-Proline [extracellular] <=> L-Glutamate [cytosol] + L-Proline [cytosol] | several | - | - | -

Subsystem: Transport